Pyrimidine metabolism in Chlamydomonas reinhardtii
Subsystem of iCre1355_auto (FarukEfe/McMasterU-iGEM-2025-Modelling), a genome-scale metabolic model of Chlamydomonas reinhardtii. It holds 76 reactions and 53 genes.

- 5,6-dihydrouracil + NADP+ <-> Uracil + NADPH + H+ in the cytosol. dihydropyrimidine dehydrogenase (NADP+), encoded by Cre13.g578750.t1.2.
- UMP + Diphosphate <-> Uracil + 5-Phospho-alpha-D-ribose 1-diphosphate in the cytosol. uracil phosphoribosyltransferase, encoded by Cre11.g467778.t1.1.
- Orotidine 5'-phosphate + Diphosphate <-> Orotate + 5-Phospho-alpha-D-ribose 1-diphosphate in the cytosol. orotate phosphoribosyltransferase, encoded by Cre01.g048950.t1.2.
- (S)-Dihydroorotate + O2 <-> Orotate + Hydrogen peroxide in the cytosol. dihydroorotate oxidase, encoded by Cre06.g287750.t1.2.
- 5,6-dihydrouracil + H2O <-> N-Carbamoyl-beta-alanine in the cytosol. dihydropyrimidinase (EC 3.5.2.2), encoded by Cre02.g097000.t1.2.
- N-Carbamoyl-beta-alanine + H2O + H+ -> beta-Alanine + CO2 + Ammonium in the cytosol. beta-ureidopropionase (EC 3.5.1.6), encoded by Cre01.g022650.t1.2.
- ATP + CDP -> ADP + CTP in the mitochondria. ATP:CDP phosphotransferase, mitochondria, encoded by Cre07.g325734.t1.1.
- ATP + CMP -> ADP + CDP in the cytosol. ATP:CMP phosphotransferase, encoded by Cre10.g438650.t1.2.
- ATP + CDP -> ADP + CTP in the cytosol. ATP:CDP phosphotransferase, encoded by Cre12.g558700.t1.2 or Cre16.g650550.t1.2 or Cre16.g650550.t2.1 or Cre16.g654300.t1.2 or Cre07.g325734.t1.1.
- CTP + H2O -> CDP + Phosphate + H+ in the cytosol. CTP phosphohydrolase, encoded by Cre06.g273500.t1.2 or Cre06.g273500.t2.1 or Cre07.g330600.t1.1.
- CDP + H2O -> CMP + Phosphate + H+ in the cytosol. CDP phosphohydrolase (EC 3.6.1.5, 3.6.1.6), encoded by Cre06.g273500.t1.2 or Cre06.g273500.t2.1 or Cre07.g330600.t1.1.
- Reduced thioredoxin + CDP -> dCDP + Oxidized thioredoxin + H2O in the cytosol. 2'-Deoxycytidine diphosphate:oxidized-thioredoxin 2'-oxidoreductase, encoded by Cre12.g492950.t1.2 and (Cre12.g491050.t1.2 or Cre12.g509400.t1.2) and (Cre12.g554850.t1.2 or Cre09.g391900.t1.1).
- ATP + dCDP -> ADP + dCTP in the cytosol. ATP:dCDP phosphotransferase, encoded by Cre12.g558700.t1.2 or Cre16.g650550.t1.2 or Cre16.g650550.t2.1 or Cre16.g654300.t1.2 or Cre07.g325734.t1.1.
- dCTP + Cytidine -> dCDP + CMP + H+ in the cytosol. dCTP:cytidine 5'-phosphotransferase (EC 2.7.1.48), encoded by Cre13.g573800.t1.2 or Cre16.g681850.t1.2 or Cre02.g101000.t1.1 or Cre13.g590300.t1.1.
- dCTP + Uridine -> dCDP + UMP + H+ in the cytosol. dCTP:uridine 5'-phosphotransferase (EC 2.7.1.48), encoded by Cre13.g573800.t1.2 or Cre16.g681850.t1.2 or Cre02.g101000.t1.1 or Cre13.g590300.t1.1.
- ATP + UMP -> ADP + UDP in the cytosol. UMP kinase (EC 2.7.4.14, 2.7.4.22, 2.7.4.4), encoded by Cre02.g093950.t1.2 or Cre10.g438650.t1.2.
- UMP + H2O -> Uridine + Phosphate in the cytosol. Uridine 5'-monophosphate phosphohydrolase, encoded by Cre10.g456900.t1.2 or Cre13.g573150.t1.1.
- ATP + Uridine -> ADP + UMP + H+ in the cytosol. ATP:uridine 5'-phosphotransferase, encoded by Cre13.g573800.t1.2 or Cre16.g681850.t1.2 or Cre02.g101000.t1.1 or Cre13.g590300.t1.1.
- dATP + Uridine -> dADP + UMP + H+ in the cytosol. dATP:uridine 5'-phosphotransferase (EC 2.7.1.48), encoded by Cre13.g573800.t1.2 or Cre16.g681850.t1.2 or Cre02.g101000.t1.1 or Cre13.g590300.t1.1.
- dGTP + Uridine -> dGDP + UMP + H+ in the cytosol. dGTP:uridine 5'-phosphotransferase (EC 2.7.1.48), encoded by Cre13.g573800.t1.2 or Cre16.g681850.t1.2 or Cre02.g101000.t1.1 or Cre13.g590300.t1.1.
- dTTP + Uridine -> dTDP + UMP + H+ in the cytosol. dTTP:uridine 5'-phosphotransferase (EC 2.7.1.48), encoded by Cre13.g573800.t1.2 or Cre16.g681850.t1.2 or Cre02.g101000.t1.1 or Cre13.g590300.t1.1.
- ATP + dTDP -> ADP + dTTP in the cytosol. ATP:dTDP phosphotransferase, encoded by Cre12.g558700.t1.2 or Cre16.g650550.t1.2 or Cre16.g650550.t2.1 or Cre16.g654300.t1.2 or Cre07.g325734.t1.1.
- dTTP + H2O -> dTDP + Phosphate + H+ in the cytosol. dTTP nucleotidohydrolase, encoded by Cre06.g273500.t1.2 or Cre06.g273500.t2.1 or Cre07.g330600.t1.1.
- dTDP + H2O -> dTMP + Phosphate + H+ in the cytosol. dTDP phosphohydrolase (EC 3.6.1, 3.6.1.5), encoded by Cre06.g273500.t1.2 or Cre06.g273500.t2.1 or Cre07.g330600.t1.1.
- ATP + dTMP -> ADP + dTDP in the cytosol. ATP:dTMP phosphotransferase, encoded by Cre03.g190750.t1.1 or Cre03.g190800.t1.1.
- dTMP + H2O -> Thymidine + Phosphate in the cytosol. Thymidylate 5'-phosphohydrolase, encoded by Cre10.g456900.t1.2 or Cre13.g573150.t1.1.
- ATP + Thymidine -> ADP + dTMP + H+ in the cytosol. ATP:thymidine 5'-phosphotransferase (EC 2.7.1.145, 2.7.1.21), encoded by Cre03.g192600.t1.1.
- dTTP + Cytidine -> dTDP + CMP + H+ in the cytosol. dTTP:cytidine 5'-phosphotransferase (EC 2.7.1.48), encoded by Cre13.g573800.t1.2 or Cre16.g681850.t1.2 or Cre02.g101000.t1.1 or Cre13.g590300.t1.1.
- dUTP + Uridine -> dUDP + UMP + H+ in the cytosol. dUTP:uridine 5'-phosphotransferase (EC 2.7.1.48), encoded by Cre13.g573800.t1.2 or Cre16.g681850.t1.2 or Cre02.g101000.t1.1 or Cre13.g590300.t1.1.
- ATP + dUDP -> ADP + dUTP in the cytosol. ATP:dUDP phosphotransferase, encoded by Cre12.g558700.t1.2 or Cre16.g650550.t1.2 or Cre16.g650550.t2.1 or Cre16.g654300.t1.2 or Cre07.g325734.t1.1.
- dUTP + Cytidine -> dUDP + CMP + H+ in the cytosol. dUTP:cytidine 5'-phosphotransferase (EC 2.7.1.48), encoded by Cre13.g573800.t1.2 or Cre16.g681850.t1.2 or Cre02.g101000.t1.1 or Cre13.g590300.t1.1.
- dUTP + H2O -> dUMP + Diphosphate + H+ in the cytosol. dUTP nucleotidohydrolase, encoded by Cre02.g095089.t1.1 or Cre16.g667850.t1.1.
- ATP + dUMP -> ADP + dUDP in the cytosol. dTMP kinase (EC 2.7.4.12, 2.7.4.13, 2.7.4.9), encoded by Cre03.g190750.t1.1 or Cre03.g190800.t1.1.
- dUMP + H2O -> Deoxyuridine + Phosphate in the cytosol. 2'-Deoxyuridine 5'-monophosphate phosphohydrolase (EC 3.1.3.5, 3.1.3.89), encoded by Cre10.g456900.t1.2 or Cre13.g573150.t1.1.
- ATP + Deoxyuridine -> ADP + dUMP + H+ in the cytosol. ATP:deoxyuridine 5'-phosphotransferase (EC 2.7.1.145, 2.7.1.21), encoded by Cre03.g192600.t1.1.
- GTP + Uridine -> GDP + UMP + H+ in the cytosol. GTP:uridine 5'-phosphotransferase, encoded by Cre13.g573800.t1.2 or Cre16.g681850.t1.2 or Cre02.g101000.t1.1 or Cre13.g590300.t1.1.
- ITP + Uridine -> IDP + UMP + H+ in the cytosol. ITP:uridine 5'-phosphotransferase, encoded by Cre13.g573800.t1.2 or Cre16.g681850.t1.2 or Cre02.g101000.t1.1 or Cre13.g590300.t1.1.
- UTP + Uridine -> UDP + UMP + H+ in the cytosol. UTP:uridine 5'-phosphotransferase (EC 2.7.1.48), encoded by Cre13.g573800.t1.2 or Cre16.g681850.t1.2 or Cre02.g101000.t1.1 or Cre13.g590300.t1.1.
- Oxidized thioredoxin + NADPH + H+ -> Reduced thioredoxin + NADP+ in the cytosol. thioredoxin-disulfide reductase, cytosol, encoded by (Cre12.g554850.t1.2 or Cre09.g391900.t1.1) and (Cre08.g368400.t1.2 or Cre02.g098850.t1.1 or Cre07.g355600.t1.1).
- Reduced thioredoxin + UDP -> dUDP + Oxidized thioredoxin + H2O in the cytosol. 2'-Deoxyuridine 5'-diphosphate:oxidized-thioredoxin 2'-oxidoreductase, encoded by Cre12.g492950.t1.2 and (Cre12.g491050.t1.2 or Cre12.g509400.t1.2) and (Cre12.g554850.t1.2 or Cre09.g391900.t1.1).
- ATP + dCDP -> ADP + dCTP in the mitochondria. ATP:dCDP phosphotransferase, mitochondria, encoded by Cre07.g325734.t1.1.
- ATP + dCMP -> ADP + dCDP in the cytosol. ATP:dCMP phosphotransferase, encoded by Cre10.g438650.t1.2.
- ATP + dTDP -> ADP + dTTP in the mitochondria. ATP:dTDP phosphotransferase, mitochondria, encoded by Cre07.g325734.t1.1.
- ATP + dUDP -> ADP + dUTP in the mitochondria. ATP:dUDP phosphotransferase, mitochondria, encoded by Cre07.g325734.t1.1.
- ATP + UDP -> ADP + UTP in the cytosol. ATP:UDP phosphotransferase, encoded by Cre12.g558700.t1.2 or Cre16.g650550.t1.2 or Cre16.g650550.t2.1 or Cre16.g654300.t1.2 or Cre07.g325734.t1.1.
- ATP + UTP + Ammonium -> ADP + Phosphate + CTP + 2 H+ in the cytosol. UTP:ammonia ligase (ADP-forming), encoded by Cre09.g406050.t1.2.
- UTP + Cytidine -> UDP + CMP + H+ in the cytosol. UTP:cytidine 5'-phosphotransferase (EC 2.7.1.48), encoded by Cre13.g573800.t1.2 or Cre16.g681850.t1.2 or Cre02.g101000.t1.1 or Cre13.g590300.t1.1.
- ATP + UTP + L-Glutamine + H2O -> ADP + Phosphate + CTP + L-Glutamate + 2 H+ in the cytosol. UTP:L-glutamine amido-ligase (ADP-forming), encoded by Cre09.g406050.t1.2.
- UTP + H2O -> UDP + Phosphate + H+ in the cytosol. UTP phosphohydrolase, encoded by Cre06.g273500.t1.2 or Cre06.g273500.t2.1 or Cre07.g330600.t1.1.
- UTP + H2O -> UMP + Diphosphate + H+ in the cytosol. Uridine triphosphate pyrophosphohydrolase, encoded by Cre02.g095089.t1.1.
- ATP + UDP -> ADP + UTP in the mitochondria. ATP:UDP phosphotransferase, mitochondria, encoded by Cre07.g325734.t1.1.
- CMP + H2O -> Cytidine + Phosphate in the cytosol. Cytidine-5'-monophosphate phosphohydrolase, encoded by Cre10.g456900.t1.2 or Cre13.g573150.t1.1.
- ATP + Cytidine -> ADP + CMP + H+ in the cytosol. ATP:cytidine 5'-phosphotransferase, encoded by Cre13.g573800.t1.2 or Cre16.g681850.t1.2 or Cre02.g101000.t1.1 or Cre13.g590300.t1.1.
- Cytidine + H2O + H+ -> Uridine + Ammonium in the cytosol. cytidine deaminase, encoded by Cre13.g570550.t1.2.
- Cytidine + H2O -> Cytosine + D-Ribose in the cytosol. Cytidine ribohydrolase, encoded by Cre04.g224100.t1.2 or Cre04.g224100.t2.1.
- Cytosine + H2O + H+ -> Uracil + Ammonium in the cytosol. cytosine deaminase, encoded by Cre12.g509600.t1.1.
- dATP + Cytidine -> dADP + CMP + H+ in the cytosol. dATP:cytidine 5'-phosphotransferase (EC 2.7.1.48), encoded by Cre13.g573800.t1.2 or Cre16.g681850.t1.2 or Cre02.g101000.t1.1 or Cre13.g590300.t1.1.
- dGTP + Cytidine -> dGDP + CMP + H+ in the cytosol. dGTP:cytidine 5'-phosphotransferase (EC 2.7.1.48), encoded by Cre13.g573800.t1.2 or Cre16.g681850.t1.2 or Cre02.g101000.t1.1 or Cre13.g590300.t1.1.
- GTP + Cytidine -> GDP + CMP + H+ in the cytosol. GTP:cytidine 5'-phosphotransferase, encoded by Cre13.g573800.t1.2 or Cre16.g681850.t1.2 or Cre02.g101000.t1.1 or Cre13.g590300.t1.1.
- ITP + Cytidine -> IDP + CMP + H+ in the cytosol. ITP:cytidine 5'-phosphotransferase (EC 2.7.1.48), encoded by Cre13.g573800.t1.2 or Cre16.g681850.t1.2 or Cre02.g101000.t1.1 or Cre13.g590300.t1.1.
- dCMP + H2O + H+ -> dUMP + Ammonium in the cytosol. dCMP aminohydrolase, encoded by Cre19.g750897.t1.1 or Cre19.g750897.t2.1.
- dCMP + H2O -> Deoxycytidine + Phosphate in the cytosol. 2'-Deoxycytidine 5'-monophosphate phosphohydrolase, encoded by Cre10.g456900.t1.2 or Cre13.g573150.t1.1.
- Deoxycytidine + H2O + H+ -> Deoxyuridine + Ammonium in the cytosol. Deoxycytidine aminohydrolase, encoded by Cre13.g570550.t1.2.
- 2 ATP + L-Glutamine + Bicarbonate + H2O -> 2 ADP + Phosphate + L-Glutamate + Carbamoyl phosphate + 2 H+ in the cytosol. hydrogen-carbonate:L-glutamine amido-ligase, encoded by Cre06.g308500.t1.2 and Cre08.g358580.t1.1.
- Carbamoyl phosphate + L-Aspartate -> Phosphate + N-Carbamoyl-L-aspartate in the cytosol. aspartate carbamoyltransferase, cytosol (EC 2.1.3.2), encoded by Cre02.g079700.t1.2.
- 2 ATP + L-Glutamine + Bicarbonate + H2O -> 2 ADP + Phosphate + L-Glutamate + Carbamoyl phosphate + 2 H+ in the mitochondria. hydrogen-carbonate:L-glutamine amido-ligase, mitochondria (EC 6.3.5.5), encoded by Cre06.g308500.t1.2 and Cre08.g358580.t1.1.
- Carbamoyl phosphate + L-Aspartate -> Phosphate + N-Carbamoyl-L-aspartate in the mitochondria. aspartate carbamoyltransferase, mitochondria (EC 2.1.3.2), encoded by Cre02.g079700.t1.2.
- N-Carbamoyl-L-aspartate <-> (S)-Dihydroorotate + H2O + H+ in the mitochondria. dihydroorotase (EC 3.5.2.3), encoded by Cre11.g467550.t1.2.
- (S)-Dihydroorotate + O2 + H+ <-> Orotate + Hydrogen peroxide in the mitochondria. dihydroorotate oxidase, mitochondria (EC 1.3.99.11), encoded by Cre03.g199423.t1.1 or Cre06.g287750.t1.2.
- Orotidine 5'-phosphate + H+ -> UMP + CO2 in the cytosol. orotidine-5'-phosphate decarboxylase, encoded by Cre01.g048950.t1.2.
- Oxidized thioredoxin + NADPH + H+ -> Reduced thioredoxin + NADP+ in the chloroplast. thioredoxin-disulfide reductase, chloroplast (EC 1.6.4.5, 1.8.1.9), encoded by (Cre08.g368400.t1.2 or Cre02.g098850.t1.1 or Cre07.g355600.t1.1 or Cre01.g054150.t1.2) and (Cre01.g066552.t1.1 or Cre05.g243050.t1.2 or Cre10.g446100.t1.2 or Cre01.g054150.t1.2).
- UDP-glucose + H2O -> UMP + D-Glucose 1-phosphate + 2 H+ in the cytosol. UDP-glucose glucophosphohydrolase (EC 3.6.1.45, 3.6.1.8, 3.6.1.9), encoded by Cre11.g467524.t1.1.
- UDP + H2O -> UMP + Phosphate + H+ in the cytosol. UDP phosphohydrolase, encoded by Cre06.g273500.t1.2 or Cre06.g273500.t2.1 or Cre07.g330600.t1.1.
- ATP + CMP -> ADP + CDP in the flagellum. ATP:CMP phosphotransferase, encoded by Cre01.g029750.t1.1.
- ATP + dCMP -> ADP + dCDP in the flagellum. ATP:dCMP phosphotransferase, encoded by Cre01.g029750.t1.1.
- ATP + UMP -> ADP + UDP in the flagellum. UMP kinase, encoded by Cre01.g029750.t1.1.

Genes: Cre13.g578750.t1.2, Cre02.g097000.t1.2, Cre01.g022650.t1.2, Cre11.g467550.t1.2, Cre06.g287750.t1.2, Cre03.g199423.t1.1, Cre01.g048950.t1.2, Cre11.g467778.t1.1, Cre02.g079700.t1.2, Cre12.g558700.t1.2, Cre16.g650550.t1.2, Cre16.g650550.t2.1, Cre16.g654300.t1.2, Cre07.g325734.t1.1, Cre10.g438650.t1.2, Cre13.g573800.t1.2, Cre16.g681850.t1.2, Cre02.g101000.t1.1, Cre13.g590300.t1.1, Cre03.g190750.t1.1, Cre03.g190800.t1.1, Cre13.g570550.t1.2, Cre06.g273500.t1.2, Cre06.g273500.t2.1, Cre07.g330600.t1.1, Cre10.g456900.t1.2, Cre13.g573150.t1.1, Cre12.g509600.t1.1, Cre04.g224100.t1.2, Cre04.g224100.t2.1, Cre12.g492950.t1.2, Cre12.g491050.t1.2, Cre12.g509400.t1.2, Cre12.g554850.t1.2, Cre09.g391900.t1.1, Cre19.g750897.t1.1, Cre19.g750897.t2.1, Cre03.g192600.t1.1, Cre02.g095089.t1.1, Cre16.g667850.t1.1, Cre06.g308500.t1.2, Cre08.g358580.t1.1, Cre08.g368400.t1.2, Cre02.g098850.t1.1, Cre07.g355600.t1.1, Cre01.g054150.t1.2, Cre01.g066552.t1.1, Cre05.g243050.t1.2, Cre10.g446100.t1.2, Cre11.g467524.t1.1, Cre02.g093950.t1.2, Cre09.g406050.t1.2, Cre01.g029750.t1.1